1319.3 (emmamglass/Bacterial_Pathogens_GENRE_Database): Pentose phosphate pathway
Organism: Streptococcus sp. 'group B'
18 reactions and 33 genes.
The model file names no subsystems; reactions are grouped by the subsystem or pathway that their identifiers have in BiGG, VMH, KEGG or MetaCyc, so a group may be only a fragment of its pathway.
Identifiers like pvg:CRN77_11395 are KEGG genes, often of other species, which seem to stand in for this genome's matching genes.

reaction | equation | compartment | EC | gene rule | PMID
rxn33469_c: Ribokinase | D-Ribose + ATP <=> ribose-5-phosphate + ADP + H+ | cytosol | 2.7.1.15 | pvg:CRN77_11395 or mbj:KQ51_01759 or thq:T2812B_09120 or sagt:GBSCOH1_0120 | -
rxn38284_c: 5-phosphoribose isomerase | ribose-5-phosphate <=> D-Ribulose5-phosphate | cytosol | 5.3.1.6 | sagi:MSA_13060 or sde:Sde_0612 or sags:SaSA20_1002 | -
rxn38009_c: Phosphogluconate Dehydrogenase (Decarboxylating) | 6-Phospho-D-gluconate + NADP <=> NADPH + CO2 + D-Ribulose5-phosphate | cytosol | 1.1.1.351, 1.1.1.44 | snu:SPNA45_01674 | -
rxn28146_c: Erythrose-4-Phosphate Epimerase | D-Ribulose5-phosphate <=> D-Xylulose5-phosphate | cytosol | 5.1.3.1 | sag:SAG1776 | -
rxn34273_c: Transketolase | D-Xylulose5-phosphate + alpha-D-Ribose 5-phosphate <=> Glyceraldehyde3-phosphate + Sedoheptulose7-phosphate | cytosol | 2.2.1.1 | san:gbs0194 or sags:SaSA20_0193 or san:gbs0195 or sagi:MSA_3440 | -
rxn27536_c: D-Fructose 6-phosphate:D-glyceraldehyde-3-phosphate glycolaldehyde transferase | D-Xylulose5-phosphate + D-Erythrose4-phosphate <=> 6-O-phosphonato-beta-D-fructofuranose + Glyceraldehyde3-phosphate | cytosol | 2.2.1.1 | san:gbs0194 or sags:SaSA20_0193 or san:gbs0195 or sagi:MSA_3440 | -
rxn03884_c: 2-Dehydro-3-Deoxy-D-Gluconate-6-Phosphate D-Glyceraldehyde-3-Phosphate-Lyase | 2-Keto-3-deoxy-6-phosphogluconate <=> Pyruvate + Glyceraldehyde3-phosphate | cytosol | 4.1.2.-, 4.1.2.14 | sag:SAG0700 or sagt:GBSCOH1_1700 | -
rxn00784_c: 2-Deoxy-D-Ribose-5-Phosphate Acetaldehyde-Lyase (D-Glyceraldehyde-3-Phosphate-Forming) | deoxyribose-5-phosphate <=> Acetaldehyde + Glyceraldehyde3-phosphate | cytosol | 4.1.2.4 | sagt:GBSCOH1_1871 | -
rxn33318_c: Transaldolase | Glyceraldehyde3-phosphate + Sedoheptulose7-phosphate <=> D-fructose-6-phosphate + D-Erythrose4-phosphate | cytosol | 2.2.1.2 | sag:SAG1809 or sda:GGS_0176 | -
rxn16622_c: D-Arabino-Hex-3-Ulose-6-Phosphate Isomerase | D-arabino-6-Phospho-hex-3-ulose <=> 6-O-phosphonato-beta-D-fructofuranose | cytosol | 5.3.1.27 | mst:Msp_0247 | -
rxn01187_c: D-Xylulose 5-Phosphate D-Glyceraldehyde-3-Phosphate-Lyase (Adding Phosphate; Acetyl-Phosphate-Forming) | Phosphate + D-Xylulose5-phosphate => H2O + Glyceraldehyde3-phosphate + Acetylphosphate | cytosol | 4.1.2.22, 4.1.2.9 | sagt:GBSCOH1_1646 | -
rxn38273_c: 5-phosphoribose pyrophosphorylase | ATP + ribose-5-phosphate <=> AMP + H+ + PRPP | cytosol | 2.7.6.1 | sag:SAG1097 or sag:SAG0018 | -
rxn15220_c: ATP:2-dehydro-3-deoxy-D-gluconate 6-phosphotransferase | ATP + 2-keto-3-deoxygluconate <=> 2-Dehydro-3-deoxy-D-galactonate 6-phosphate + ADP + H+ | cytosol | 2.7.1.45 | sag:SAG0697 or sagi:MSA_19910 | -
rxn34262_c: Phosphoglucomutase | Ribose 1-phosphate <=> alpha-D-Ribose 5-phosphate | cytosol | 5.4.2.2, 5.4.2.7 | sagt:GBSCOH1_1870 or sagt:GBSCOH1_0975 or sagt:GBSCOH1_0476 or stur:STURON_00823 or sagr:SAIL_20730 | -
rxn01986_c: 2-Deoxy-D-ribose 1-phosphate 1,5-phosphomutase | deoxyribose-1-phosphate <=> deoxyribose-5-phosphate | cytosol | 5.4.2.7 | sagt:GBSCOH1_1870 or sagr:SAIL_20730 | -
rxn01987_c: Deoxyribokinase | deoxyribose-5-phosphate + ADP + H+ <=> Thyminose + ATP | cytosol | 2.7.1.15 | pvg:CRN77_11395 or mbj:KQ51_01759 or thq:T2812B_09120 or sagt:GBSCOH1_0120 | -
rxn27876_c: ATP:(R)-glycerate 2-phosphotransferase | ATP + Glycerate <=> 2-Phospho-D-glycerate + ADP + H+ | cytosol | 2.7.1.-, 2.7.1.165, 2.7.1.31 | sagt:GBSCOH1_0720 or sags:SaSA20_0667 or caer:CSV91_07250 | -
rxn34226_c: Gluconokinase | GLCN + ATP <=> ADP + H+ + 6-Phospho-D-gluconate | cytosol | 2.7.1.12 | sfc:Spiaf_2196 | -